KBase model GCF_000025305.1: Glycolysis / Gluconeogenesis
Organism: Acidaminococcus fermentans DSM 20731
13 reactions and 15 genes.
The model file names no subsystems; reactions are grouped by the subsystem or pathway that their identifiers have in BiGG, VMH, KEGG or MetaCyc, so a group may be only a fragment of its pathway.

- ATP + Oxaloacetate ⇌ ADP + CO2 + Phosphoenolpyruvate in the cytosol. ATP:oxaloacetate carboxy-lyase (transphosphorylating;phosphoenolpyruvate-forming) (EC 4.1.1.49), encoded by pckA [ACFER_RS08060].
- ATP + Pyruvate ⇌ ADP + Phosphoenolpyruvate + H+ in the cytosol. ATP:pyruvate 2-O-phosphotransferase (EC 2.7.1.40), encoded by pyk [ACFER_RS02940].
- 2-Phospho-D-glycerate ⇌ H2O + Phosphoenolpyruvate in the cytosol. 2-phospho-D-glycerate hydro-lyase (phosphoenolpyruvate-forming) (EC 4.2.1.11), encoded by eno [ACFER_RS04890].
- NAD + Phosphate + Glyceraldehyde3-phosphate ⇌ NADH + H+ + 1,3-Bisphospho-D-glycerate in the cytosol. D-Glyceraldehyde-3-phosphate:NAD+ oxidoreductase(phosphorylating) (EC 1.2.1.12, 1.2.1.59), encoded by gap [ACFER_RS04875].
- ATP + 3-Phosphoglycerate ⇌ ADP + 1,3-Bisphospho-D-glycerate in the cytosol. ATP:3-phospho-D-glycerate 1-phosphotransferase (EC 2.7.2.3), encoded by tpiA [ACFER_RS11015].
- NAD + L-Lactate ⇌ NADH + Pyruvate + H+ in the cytosol. (S)-Lactate:NAD+ oxidoreductase (EC 1.1.1.27), encoded by ACFER_RS03660 and ACFER_RS07625 and ACFER_RS05365.
- Pyruvate + TPP + H+ → CO2 + 2-Hydroxyethyl-ThPP in the cytosol. pyruvate:thiamin diphosphate acetaldehydetransferase (decarboxylating) (EC 1.2.4.1, 2.2.1.6, 4.1.1.1), encoded by ilvB [ACFER_RS00860] and ilvN [ACFER_RS00865] and ilvN [ACFER_RS00835] and ilvB [ACFER_RS00840].
- ADPglucose + glycogen(n-1) ⇌ ADP + Glycogen in the cytosol. glycogen synthase (ADPGlc) (EC 2.4.1.21), encoded by glgA [ACFER_RS02140].
- 2-Phospho-D-glycerate ⇌ 3-Phosphoglycerate in the cytosol. 2-Phospho-D-glycerate 2,3-phosphomutase (EC 5.4.2.1, 5.4.2.11, 5.4.2.12), encoded by ACFER_RS05105 or gpmI [ACFER_RS04885].
- NAD + Ethanol ⇌ NADH + H+ + Acetaldehyde in the cytosol. Ethanol:NAD+ oxidoreductase (EC 1.1.1.1, 1.1.1.71), encoded by ACFER_RS00310.
- D-glucose-6-phosphate ⇌ beta-D-Glucose 6-phosphate in the cytosol. alpha-D-Glucose 6-phosphate ketol-isomerase (EC 5.1.3.15, 5.3.1.9), encoded by ACFER_RS03105.
- beta-D-Glucose 6-phosphate ⇌ D-fructose-6-phosphate in the cytosol. beta-D-Glucose 6-phosphate ketol-isomerase (EC 5.3.1.9), encoded by ACFER_RS03105.
- D-glucose-6-phosphate → Glucose-1-phosphate in the cytosol. alpha-D-Glucose 1-phosphate 1,6-phosphomutase (EC 5.4.2.2, 5.4.2.5), no gene assigned.

Genes: pckA, pyk, gap, ACFER_RS03105, ACFER_RS03660, ACFER_RS07625, ACFER_RS05365, glgA, tpiA, ACFER_RS05105, gpmI, ACFER_RS00310, ilvB, ilvN, eno